One subsystem of Path2Models BMID000000141469, a genome-scale metabolic model of Streptococcus mutans serotype c (strain ATCC 700610 / UA159): 26 reactions and 21 genes.
The model assigns no subsystems; reactions are grouped by the KEGG pathway of their KEGG reaction, so a group may be only a fragment of its pathway. Arrows are two-way because the pipeline did not curate directions.

1. 5,10-Methylenetetrahydrofolate:dUMP C-methyltransferase, EC 2.1.1.45
   (6R)-5,10-methylenetetrahydrofolate + dUMP <=> dTMP + dihydrofolate(2-)  (intracellular)
   Genes: SMU_944 or MetaCyc_GC7Z_899_MONOMER

2. 5,6,7,8-tetrahydrofolate:NAD+ oxidoreductase, EC 1.5.1.3
   H(+) + NADH(2-) + dihydrofolate(2-) <=> (6S)-5,6,7,8-tetrahydrofolate + NAD(+)  (intracellular)
   Genes: SMU_947

3. dihydrofolate:NAD+ oxidoreductase, EC 1.5.1.3
   H(+) + NADH(2-) + folate <=> dihydrofolate(2-) + NAD(+)  (intracellular)
   Genes: SMU_947

4. 5,6,7,8-tetrahydrofolate:NADP+ oxidoreductase, EC 1.5.1.3
   H(+) + dihydrofolate(2-) + NADPH <=> NADP(+) + (6S)-5,6,7,8-tetrahydrofolate  (intracellular)
   Genes: SMU_947 or MetaCyc_GC7Z_901_MONOMER

5. dihydrofolate:NADP+ oxidoreductase, EC 1.5.1.3
   H(+) + NADPH + folate <=> dihydrofolate(2-) + NADP(+)  (intracellular)
   Genes: SMU_947

6. 5,10-methylenetetrahydrofolate:NADP+ oxidoreductase, EC 1.5.1.5
   (6R)-5,10-methylenetetrahydrofolate + NADP(+) <=> (6R)-5,10-methenyltetrahydrofolate + NADPH  (intracellular)
   Genes: SMU_572 or MetaCyc_GC7Z_563_MONOMER

7. R04326, EC 2.1.2.2
   H2O + N(1)-(5-phospho-D-ribosyl)glycinamide(1-) + (6R)-5,10-methenyltetrahydrofolate <=> 2 H(+) + N(2)-formyl-N(1)-(5-phospho-D-ribosyl)glycinamide(2-) + (6S)-5,6,7,8-tetrahydrofolate  (intracellular)
   Genes: SMU_35

8. 10-Formyltetrahydrofolate:5'-phosphoribosylglycinamide formyltransferase, EC 2.1.2.2
   H(+) + N(2)-formyl-N(1)-(5-phospho-D-ribosyl)glycinamide(2-) + (6S)-5,6,7,8-tetrahydrofolate <=> 10-formyltetrahydrofolate(2-) + N(1)-(5-phospho-D-ribosyl)glycinamide(1-)  (intracellular)
   Genes: SMU_35 or SMU_1073 or SMU_37 or MetaCyc_GC7Z_52_MONOMER

9. 10-Formyltetrahydrofolate:5'-phosphoribosyl-5-amino-4-imidazolecarboxamide formyltransferase, EC 2.1.2.3
   10-formyltetrahydrofolate(2-) + 5-amino-1-(5-phospho-D-ribosyl)imidazole-4-carboxamide(2-) <=> 5-formamido-1-(5-phospho-D-ribosyl)imidazole-4-carboxamide(2-) + (6S)-5,6,7,8-tetrahydrofolate  (intracellular)
   Genes: SMU_37 or SMU_1073 or SMU_35 or MetaCyc_GC7Z_54_MONOMER

10. 5,10-Methylenetetrahydrofolate:glycine hydroxymethyltransferase, EC 2.1.2.1
   (6R)-5,10-methylenetetrahydrofolate + H2O + glycine <=> L-serine + (6S)-5,6,7,8-tetrahydrofolate  (intracellular)
   Genes: SMU_1082 or MetaCyc_GC7Z_1030_MONOMER

11. 10-Formyltetrahydrofolate:L-methionyl-tRNA N-formyltransferase, EC 2.1.2.9
   (6S)-5,6,7,8-tetrahydrofolate + N-formylmethionyl-tRNA(fMet) <=> 10-formyltetrahydrofolate(2-) + Met-tRNA(Met)  (intracellular)
   Genes: SMU_481

12. 5,10-Methenyltetrahydrofolate 5-hydrolase (decyclizing), EC 3.5.4.9, 6.3.4.3
   H2O + (6R)-5,10-methenyltetrahydrofolate <=> H(+) + 10-formyltetrahydrofolate(2-)  (intracellular)
   Genes: SMU_572 or MetaCyc_GC7Z_563_MONOMER

13. Formate:tetrahydrofolate ligase (ADP-forming), EC 3.5.4.9, 6.3.4.3
   ATP + formate + (6S)-5,6,7,8-tetrahydrofolate <=> 10-formyltetrahydrofolate(2-) + ADP + phosphate  (intracellular)
   Genes: SMU_1073 or SMU_35 or SMU_37 or MetaCyc_GC7Z_1021_MONOMER

14. 10-Formyltetrahydrofolate amidohydrolase, EC 3.5.1.10
   H2O + 10-formyltetrahydrofolate(2-) <=> H(+) + formate + (6S)-5,6,7,8-tetrahydrofolate  (intracellular)

15. 5,6,7,8-tetrahydrofolate:NAD+ oxidoreductase, EC 1.5.1.3
   2 H(+) + 2 NADH(2-) + folate <=> (6S)-5,6,7,8-tetrahydrofolate + 2 NAD(+)  (intracellular)
   Genes: SMU_947

16. 5,10-methylenetetrahydrofolate:NAD+ oxidoreductase, EC 1.5.1.15, 1.5.1.5
   (6R)-5,10-methylenetetrahydrofolate + NAD(+) <=> NADH(2-) + (6R)-5,10-methenyltetrahydrofolate  (intracellular)
   Genes: SMU_572 or MetaCyc_GC7Z_563_MONOMER

17. 5-Formyltetrahydrofolate cyclo-ligase (ADP-forming), EC 6.3.3.2
   H(+) + ATP + 5-Formyltetrahydrofolate <=> H(+) + (6R)-5,10-methenyltetrahydrofolate + ADP + phosphate  (intracellular)
   Genes: SMU_320

18. 5-Formiminotetrahydrofolate ammonia-lyase (cyclizing), EC 4.3.1.4
   2 H(+) + 5-formimidoyltetrahydrofolate(2-) <=> NH4(+) + (6R)-5,10-methenyltetrahydrofolate  (intracellular)

19. S-aminomethyldihydrolipoylprotein:(6S)-tetrahydrofolate aminomethyltransferase (ammonia-forming), EC 2.1.2.10
   NH4(+) + dihydrolipoylprotein + (6R)-5,10-methylenetetrahydrofolate <=> (6S)-5,6,7,8-tetrahydrofolate + S(8)-aminomethyldihydrolipoylprotein  (intracellular)
   Genes: SMU_1082

20. 5,6,7,8-tetrahydrofolate:NADP+ oxidoreductase, EC 1.5.1.3
   2 H(+) + 2 NADPH + folate <=> 2 NADP(+) + (6S)-5,6,7,8-tetrahydrofolate  (intracellular)
   Genes: SMU_947

21. 5-Methyltetrahydrofolate:L-homocysteine S-methyltransferase, EC 2.1.1.13, 2.1.1.14
   L-methionine zwitterion + (6S)-5,6,7,8-tetrahydrofolate <=> homocysteine zwitterion + 5-methyltetrahydrofolate(2-)  (intracellular)
   Genes: SMU_873 or SMU_874 or SMU_952

22. Trimethylsulfonium:tetrahydrofolate N-methyltransferase, EC 2.1.1.19
   H(+) + 5-methyltetrahydrofolate(2-) + dimethyl sulfide <=> trimethylsulfonium + (6S)-5,6,7,8-tetrahydrofolate  (intracellular)

23. 5,10-Methylenetetrahydrofolate:D-alanine 2-hydroxymethyltransferase, EC 2.1.2.7
   D-alanine zwitterion + (6R)-5,10-methylenetetrahydrofolate + H2O <=> 2-methylserine zwitterion + (6S)-5,6,7,8-tetrahydrofolate  (intracellular)
   Genes: SMU_1082

24. 5-Formiminotetrahydrofolate:glycine N-formiminotransferase, EC 2.1.2.4
   glycine + 5-formimidoyltetrahydrofolate(2-) <=> N-formimidoylglycine zwitterion + (6S)-5,6,7,8-tetrahydrofolate  (intracellular)
   Genes: MetaCyc_GC7Z_328_MONOMER

25. 5-methyltetrahydrofolate:ferredoxin oxidoreductase, EC 1.5.7.1
   2 H(+) + 2 reduced ferredoxin + (6R)-5,10-methylenetetrahydrofolate <=> 2 oxidized ferredoxin + 5-methyltetrahydrofolate(2-)  (intracellular)
   Genes: MetaCyc_GC7Z_839_MONOMER

26. 5-methyltetrahydrofolate:NAD+ oxidoreductase, EC 1.5.1.20
   H(+) + NADH(2-) + (6R)-5,10-methylenetetrahydrofolate <=> 5-methyltetrahydrofolate(2-) + NAD(+)  (intracellular)
   Genes: MetaCyc_GC7Z_839_MONOMER

Subsystem: One carbon pool by folate